Phenylalanine metabolism in Streptococcus agalactiae GB00190
Subsystem of AGORA2 Streptococcus agalactiae GB00190, a genome-scale metabolic model of Streptococcus agalactiae GB00190, version 2.01. It holds 11 reactions and 16 genes.

reaction | equation | compartment | EC | gene rule | PMID
3-deoxy-D-arabino-heptulosonate 7-phosphate synthetase | D-Erythrose 4-phosphate + H2O + Phosphoenolpyruvate → 2-Dehydro-3-deoxy-D-arabino-heptonate 7-phosphate + phosphate | cytosol | 4.1.2.15 | SAG0314_RS112170 and unknown genes | -
3-dehydroquinate synthase | 2-Dehydro-3-deoxy-D-arabino-heptonate 7-phosphate → 3-Dehydroquinate + phosphate | cytosol | 4.2.3.4 | WP_001195736.1 or SAG0314_RS113185 | -
3-dehydroquinate dehydratase, irreversible | 3-Dehydroquinate → 3-Dehydroshikimate + H2O | cytosol | 4.2.1.10 | SAG0314_RS113180 or WP_000589158.1 | -
shikimate dehydrogenase | 3-Dehydroshikimate + H+ + NADPH ⇌ NADP+ + Shikimate | cytosol | 1.1.1.25 | SAG0314_RS112140 or aroE | -
shikimate kinase | ATP + Shikimate → ADP + H+ + Shikimate 5-phosphate | cytosol | 2.7.1.71 | 1154905.3.151_1.peg | -
3-phosphoshikimate 1-carboxyvinyltransferase | Phosphoenolpyruvate + Shikimate 5-phosphate ⇌ 5-O-(1-Carboxyvinyl)-3-phosphoshikimate + phosphate | cytosol | 2.5.1.19 | 1154905.3.150_6.peg | -
chorismate synthase | 5-O-(1-Carboxyvinyl)-3-phosphoshikimate → chorismate + phosphate | cytosol | 4.2.3.5 | 1154905.3.1341_9.peg | -
chorismate mutase | chorismate → Prephenate | cytosol | 5.4.99.5 | 1154905.3.501_10.peg or 1154905.3.981_10.peg | -
L-arogenate:2-oxoglutarate aminotransferase | L-Arogenate + Oxaloacetate ⇌ L-aspartate + Prephenate | cytosol | 2.6.1.57 | 1154905.3.1306_18.peg or 1154905.3.967_21.peg | -
Phenylalanine Transaminase | 2-Oxoglutarate + L-phenylalanine ⇌ L-glutamate + keto-phenylpyruvate | cytosol | 2.6.1.1, 2.6.1.42, 2.6.1.5, 2.6.1.57, 2.6.1.58, 2.6.1.9 | 1154905.3.1306_18.peg or 1154905.3.967_21.peg | -
L-Phenylalanine Carboxy-Lyase | H+ + L-phenylalanine → CO2 + 2-phenylethanamine | cytosol | 4.1.1.28, 4.1.1.53 | SAG0314_RS118435 or WP_000019277.1 | -

Genes: 1154905.3.501_10.peg, 1154905.3.981_10.peg, 1154905.3.1341_9.peg, SAG0314_RS112170, WP_001195736.1, SAG0314_RS113185, SAG0314_RS113180, WP_000589158.1, 1154905.3.1306_18.peg, 1154905.3.967_21.peg, SAG0314_RS118435, WP_000019277.1, 1154905.3.150_6.peg, SAG0314_RS112140, aroE, 1154905.3.151_1.peg